Pantothenate and CoA biosynthesis in an organism or community that the file does not name
Subsystem of bifermentans_gapfilled_from_cdiff_metabolomics_qc (Massachusetts-Host-Microbiome-Center/nmr-cdiff), a genome-scale metabolic model of an organism or community that the file does not name. It holds 10 reactions.
The model file names no subsystems; reactions are grouped by the subsystem or pathway that their identifiers have in BiGG, VMH, KEGG or MetaCyc, so a group may be only a fragment of its pathway.

- CoA + apo-ACP <-> Adenosine 3-5-bisphosphate + ACP in the cytosol. CoA:apo-[acyl-carrier-protein] pantetheinephosphotransferase (EC 2.7.8.-, 2.7.8.7), no gene assigned.
- ATP + PAN -> ADP + H+ + 4-phosphopantothenate in the cytosol. ATP:pantothenate 4'-phosphotransferase (EC 2.7.1.33), no gene assigned.
- CTP + L-Cysteine + 4-phosphopantothenate -> PPi + CMP + 2 H+ + (R)-4'-Phosphopantothenoyl-L-cysteine in the cytosol. (R)-4'-Phosphopantothenate:L-cysteine ligase (EC 6.3.2.5), no gene assigned.
- H+ + (R)-4'-Phosphopantothenoyl-L-cysteine -> CO2 + Phosphopantetheine in the cytosol. N-[(R)-4'-Phosphopantothenoyl]-L-cysteine carboxy-lyase (EC 4.1.1.36), no gene assigned.
- ATP + Phosphopantetheine -> PPi + Dephospho-CoA in the cytosol. ATP:pantetheine-4'-phosphate adenylyltransferase (EC 2.7.7.3), no gene assigned.
- ATP + Dephospho-CoA -> ADP + CoA + H+ in the cytosol. ATP:dephospho-CoA 3'-phosphotransferase (EC 2.7.1.24), no gene assigned.
- ATP + L-Cysteine + 4-phosphopantothenate -> PPi + AMP + 2 H+ + (R)-4'-Phosphopantothenoyl-L-cysteine in the cytosol. (R)-4'-Phosphopantothenate:L-cysteine ligase (EC 6.3.2.5, 6.3.2.51), no gene assigned.
- ATP + N-Pantothenoylcysteine -> ADP + H+ + (R)-4'-Phosphopantothenoyl-L-cysteine in the cytosol. ATP:pantothenate 4'-phosphotransferase (EC 2.7.1.33), no gene assigned.
- H2O + 3-Methyl-2-oxobutanoate + 5-10-Methylenetetrahydrofolate <-> Tetrahydrofolate + 2-Dehydropantoate in the cytosol. 5,10-Methylenetetrahydrofolate:3-methyl-2-oxobutanoate hydroxymethyltransferase (EC 2.1.2.11), no gene assigned.
- ATP + Pantetheine -> ADP + H+ + Phosphopantetheine in the cytosol. ATP:pantothenate 4'-phosphotransferase (EC 2.7.1.33, 2.7.1.34), no gene assigned.